lipid remodeling, heat shock stress in Arabidopsis thaliana
Subsystem of ArabidopsisCoreModel (emilpaulitz/PCM), a genome-scale metabolic model of Arabidopsis thaliana. It holds 4 reactions and 1 gene.

1. heat Inducible Lipase, EC 3.1.1.-
   H2O [chloroplast] + [GL0501] MGDG(18:3(9Z,12Z,15Z)/16:2(7Z,10Z)), prokaryotic [chloroplastMembrane] → H+ [chloroplast] + [FA0101] FA 18:3(9Z,12Z,15Z) [chloroplastMembrane] + [GL0401] MGMG(0:0/16:2(7Z,10Z)) [chloroplast]
   Genes: AT2G31690

2. heat Inducible Lipase, EC 3.1.1.-
   H2O [chloroplast] + [GL0501] MGDG(18:3(9Z,12Z,15Z)/16:3(7Z,10Z,13Z)), prokaryotic [chloroplastMembrane] → H+ [chloroplast] + [FA0101] FA 18:3(9Z,12Z,15Z) [chloroplastMembrane] + [GL0401] MGMG(0:0/16:3(7Z,10Z,13Z)) [chloroplast]
   Genes: AT2G31690

3. heat Inducible Lipase, EC 3.1.1.-
   H2O [chloroplast] + [GL0501] MGDG(18:2(9Z,12Z)_18:3(9Z,12Z,15Z)) [chloroplastMembrane] → H+ [chloroplast] + [FA0101] FA 18:3(9Z,12Z,15Z) [chloroplastMembrane] + [GL0401] MGMG(0:0/18:2(9Z,12Z)) [chloroplast]
   Genes: AT2G31690

4. heat Inducible Lipase, EC 3.1.1.-
   H2O [chloroplast] + [GL0501] MGDG(18:3(9Z,12Z,15Z)/18:3(9Z,12Z,15Z)) [chloroplastMembrane] → H+ [chloroplast] + [FA0101] FA 18:3(9Z,12Z,15Z) [chloroplastMembrane] + [GL0401] MGMG(0:0/18:3(9Z,12Z,15Z)) [chloroplast]
   Genes: AT2G31690